One subsystem of AGORA 1.03 Streptococcus thermophilus LMG 18311, a genome-scale metabolic model of Streptococcus thermophilus LMG 18311: 3 reactions and 2 genes.

reaction | equation | compartment | EC | gene rule | PMID
ATP:(R)-Glycerate 3-Phosphotransferase Ec:2.7.1.31 | ATP + D-glycerate -> 3-Phospho-D-glycerate + ADP + H+ | cytosol | - | 264199.4.peg.642 | -
Isocitrate:NADP+ Oxidoreductase (Decarboxylating) Ec:1.1.1.42 | Isocitrate + NADP+ <-> oxalatosuccinate(3-) + H+ + NADPH | cytosol | 1.1.1.42 | 264199.4.peg.1248 | -
Oxalosuccinate:NADP+ Oxidoreductase (Decarboxylating) Ec:1.1.1.42 | oxalatosuccinate(3-) + H+ -> 2-Oxoglutarate + CO2 | cytosol | 1.1.1.42 | 264199.4.peg.1248 | -

Subsystem: Unassigned